Porphyrin and chlorophyll metabolism in Escherichia coli O157:H7 str. EDL933
Subsystem of Path2Models BMID000000141006, a genome-scale metabolic model of Escherichia coli O157:H7 str. EDL933. It holds 29 reactions and 26 genes.
The model assigns no subsystems; reactions are grouped by the KEGG pathway of their KEGG reaction, so a group may be only a fragment of its pathway. Arrows are two-way because the pipeline did not curate directions.

1. Bilirubin beta-diglucuronide glucuronosohydrolase, EC 1.-.-.-, 3.2.1.31
   bis(beta-glucosyluronate)bilirubin + 2 H2O + 3 AH2 <=> 2 D-glucopyranuronate + 3 an oxidized electron acceptor + D-Urobilinogen  (intracellular)
   Genes: Z2621m

2. protoheme IX farnesyltransferase, EC 2.5.1.-
   H2O + heme b + Farnesyl diphosphate <=> diphosphate(3-) + ferroheme o  (intracellular)
   Genes: Z0531

3. L-glutamate:tRNA(Glu) ligase (AMP-forming), EC 6.1.1.17, 6.1.1.24
   ATP + L-glutamate + tRNA(Glu) <=> diphosphate(3-) + AMP + L-glutamyl-tRNA(Glu)  (intracellular)
   Genes: Z3665

4. L-glutamate-semialdehyde: NADP+ oxidoreductase(L-glutamyl-tRNA(Glu)-forming), EC 1.2.1.70
   H(+) + NADPH + L-glutamyl-tRNA(Glu) <=> (S)-4-amino-5-oxopentanoic acid zwitterion + NADP(+) + tRNA(Glu)  (intracellular)
   Genes: Z1981

5. (S)-4-Amino-5-oxopentanoate 4,5-aminomutase, EC 5.4.3.8
   5-aminolevulinate <=> (S)-4-amino-5-oxopentanoic acid zwitterion  (intracellular)
   Genes: Z0165

6. R05222, EC 2.7.7.62
   H(+) + GTP + adenosylcobinamide phosphate(1-) <=> diphosphate(3-) + adenosylcobinamide-GDP  (intracellular)
   Genes: Z3153

7. R05223, EC 2.7.8.26
   H(+) + GMP(3-) + adenosylcobalamin <=> adenosylcobinamide-GDP + alpha-ribazole  (intracellular)
   Genes: Z3152

8. R04594, EC 3.1.3.73
   alpha-ribazole + phosphate <=> alpha-ribazole 5'-phosphate(2-) + H2O  (intracellular)
   Genes: Z0785

9. Nicotinate-nucleotide:dimethylbenzimidazole phospho-D-ribosyltransferase, EC 2.4.2.21
   H(+) + alpha-ribazole 5'-phosphate(2-) + nicotinate <=> 5,6-dimethylbenzimidazole + nicotinate beta-D-ribonucleotide  (intracellular)
   Genes: Z3151

10. protoheme ferro-lyase (protoporphyrin-forming), EC 4.99.1.1
   2 H(+) + heme b <=> Fe(2+) + Protoporphyrin  (intracellular)
   Genes: Z0592

11. Fe(II):oxygen oxidoreductase, EC 1.16.3.1
   4 H(+) + 4 Fe(2+) + dioxygen <=> 4 Fe(3+) + 2 H2O  (intracellular)
   Genes: Z2960

12. S-Adenosyl-L-methionine:uroporphyrin-III C-methyltransferase, EC 4.99.1.4
   H(+) + 2 H(+) + siroheme <=> Fe(2+) + sirohydrochlorin  (intracellular)
   Genes: Z4729

13. S-Adenosyl-L-methionine:uroporphyrin-III C-methyltransferase, EC 1.3.1.76, 2.1.1.107
   H(+) + NADH(2-) + sirohydrochlorin <=> NAD(+) + dihydrosirohydrochlorin  (intracellular)
   Genes: Z4729

14. S-adenosyl-L-methionine:uroporphyrin-III C-methyltransferase, EC 2.1.1.107
   H(+) + 2 S-adenosyl-L-homocysteine + dihydrosirohydrochlorin <=> 2 S-adenosyl-L-methionine + uroporphyrinogen III(8-)  (intracellular)
   Genes: Z4729 or Z5317

15. coproporphyrinogen-III:S-adenosyl-L-methionine oxidoreductase(decarboxylating), EC 1.3.99.22
   2 CO(2) + 2 5'-deoxyadenosine + protoporphyrinogen(2-) + 2 L-methionine zwitterion <=> 2 S-adenosyl-L-methionine + coproporphyrinogen III(4-)  (intracellular)
   Genes: Z4300 or Z4914 or Z5403 or Z3701

16. Coproporphyrinogen:oxygen oxidoreductase(decarboxylating), EC 1.3.3.3
   2 H(+) + dioxygen + coproporphyrinogen III(4-) <=> 2 CO(2) + 2 H2O + protoporphyrinogen(2-)  (intracellular)
   Genes: Z3701 or Z4300 or Z4914 or Z5403

17. Uroporphyrinogen-III carboxy-lyase, EC 4.1.1.37
   4 H(+) + uroporphyrinogen III(8-) <=> 4 CO(2) + coproporphyrinogen III(4-)  (intracellular)
   Genes: Z5572

18. Uroporphyrinogen I carboxy-lyase, EC 4.1.1.37
   4 H(+) + uroporphyrinogen I <=> 4 CO(2) + coproporphyrinogen I  (intracellular)
   Genes: Z5572

19. protoporphyrinogen IX:menaquinone oxidoreductase, EC 1.3.5.3
   Protoporphyrin + 3 Menaquinol <=> protoporphyrinogen(2-) + 3 Menaquinone  (intracellular)
   Genes: Z5372

20. protoporphyrinogen-IX:oxygen oxidoreductase, EC 1.3.3.4
   3 hydrogen peroxide + Protoporphyrin <=> protoporphyrinogen(2-) + 3 dioxygen  (intracellular)
   Genes: Z5372

21. Hydroxymethylbilane hydro-lyase(cyclizing), EC 4.2.1.75
   H2O + uroporphyrinogen III(8-) <=> preuroporphyrinogen(8-)  (intracellular)
   Genes: Z5318

22. porphobilinogen:(4-[2-carboxyethyl]-3-[carboxymethyl]pyrrol-2-yl)methyltransferase (hydrolysing), EC 2.5.1.61, 4.2.1.24, 4.3.1.8
   H2O + 4 porphobilinogen(1-) <=> 4 NH4(+) + preuroporphyrinogen(8-)  (intracellular)
   Genes: Z5319

23. NADH:cob(III)alamine oxidoreductase, EC 1.16.1.3
   H(+) + 2 H2O + NAD(+) + 2 cob(II)alamin <=> 2 H(+) + NADH(2-) + 2 hydroxocobalamin  (intracellular)
   Genes: Z5365

24. 5-aminolevulinate hydro-lyase (adding 5-aminolevulinate and cyclizing; porphobilinogen-forming), EC 4.2.1.24
   H(+) + 2 H2O + porphobilinogen(1-) <=> 2 5-aminolevulinate  (intracellular)
   Genes: Z0468

25. ATP:cob(I)yrinic acid-a,c-diamide Cobeta-adenosyltransferase, EC 2.5.1.17
   H(+) + ATP + Cob(I)yrinate a,c diamide <=> adenosylcob(III)yrinate a,c-diamide + triphosphate(4-)  (intracellular)
   Genes: Z0886 or Z2540

26. ATP:cobinamide Cobeta-adenosyltransferase, EC 2.5.1.17
   H(+) + cob(I)inamide + ATP <=> triphosphate(4-) + adenosylcobinamide  (intracellular)
   Genes: Z0886 or Z2540

27. R05221, EC 2.7.1.156
   H(+) + ADP + adenosylcobinamide phosphate(1-) <=> ATP + adenosylcobinamide  (intracellular)
   Genes: Z3153

28. R06558, EC 2.7.1.156
   H(+) + GTP + adenosylcobinamide <=> H(+) + GDP(2-) + adenosylcobinamide phosphate(1-)  (intracellular)
   Genes: Z3153

29. ATP:cob(I)alamin Co-beta-adenosyltransferase, EC 2.5.1.17
   H(+) + ATP + cob(I)alamin <=> triphosphate(4-) + adenosylcobalamin  (intracellular)
   Genes: Z3715

Genes: Z4300, Z4914, Z5403, Z3701, Z5365, Z2621m, Z0531, Z0592, Z2960, Z5572, Z5318, Z4729, Z5317, Z5319, Z0468, Z0165, Z1981, Z3665, Z0886, Z2540, Z3153, Z3715, Z3152, Z0785, Z3151, Z5372